Cardiolipin Biosynthesis CL(a-13:0/i-13:0/16:0/18:2(9Z,11Z)) (PW587730)

Organism: Bos taurus
Category: Metabolic
Propagated by homology from PW385983

Summary
Cardiolipin (CL) is an important component of the inner mitochondrial membrane where it constitutes about 20% of the total lipid composition. It is essential for the optimal function of numerous enzymes that are involved in mitochondrial energy metabolism (Wikipedia). Cardiolipin biosynthesis occurs mainly in the mitochondria, but there also exists an alternative synthesis route for CDP-diacylglycerol that takes place in the endoplasmic reticulum. This second route may supplement this pathway. All membrane-localized enzymes are coloured dark green in the image. First, dihydroxyacetone phosphate (or glycerone phosphate) from glycolysis is used by the cytosolic enzyme glycerol-3-phosphate dehydrogenase [NAD(+)] to synthesize sn-glycerol 3-phosphate. Second, the mitochondrial outer membrane enzyme glycerol-3-phosphate acyltransferase esterifies an acyl-group to the sn-1 position of sn-glycerol 3-phosphate to form 1-acyl-sn-glycerol 3-phosphate (lysophosphatidic acid or LPA). Third, the enzyme 1-acyl-sn-glycerol-3-phosphate acyltransferase converts LPA into phosphatidic acid (PA or 1,2-diacyl-sn-glycerol 3-phosphate) by esterifying an acyl-group to the sn-2 position of the glycerol backbone. PA is then transferred to the inner mitochondrial membrane to continue cardiolipin synthesis. Fourth, magnesium-dependent phosphatidate cytidylyltransferase catalyzes the conversion of PA into CDP-diacylglycerol. Fifth, CDP-diacylglycerol--glycerol-3-phosphate 3-phosphatidyltransferase synthesizes phosphatidylglycerophosphate (PGP). Sixth, phosphatidylglycerophosphatase and protein-tyrosine phosphatase dephosphorylates PGP to form phosphatidylglycerol (PG). Last, cardiolipin synthase catalyzes the synthesis of cardiolipin by transferring a phosphatidyl group from a second CDP-diacylglycerol to PG. It requires a divalent metal cation cofactor.

Proteins
Glycerol-3-phosphate dehydrogenase [NAD(+)], cytoplasmic (GPD1, Q5EA88); Glycerol-3-phosphate dehydrogenase [NAD(+)], cytoplasmic (GPD1, Q2HJE6); Phosphatidate cytidylyltransferase 2 (CDS2, A0JNC1); CDP-diacylglycerol--glycerol-3-phosphate 3-phosphatidyltransferase, mitochondrial (PGS1, Q2KJ28); Glycerol-3-phosphate acyltransferase; 1-Acyl-sn-glycerol-3-phosphate acyltransferase epsilon; Phosphatidylglycerophosphatase and protein-tyrosine phosphatase 1; Cardiolipin synthase

Genes in the diagram
GPAM, AGPAT4, PTPMT1, CRLS1

Metabolites
Anteisotridecanoyl-CoA; CDP-DG(a-13:0/i-13:0); Coenzyme A; Cytidine monophosphate; Cytidine triphosphate; Dihydroxyacetone phosphate; Glycerol 3-phosphate; Hydrogen Ion; Isotridecanoyl-CoA; LysoPA(a-13:0/0:0); NAD; NADH; PA(a-13:0/i-13:0); PG(16:0/16:0); PGP(a-13:0/i-13:0); Phosphate; Pyrophosphate; Water

Reactions among these elements
1. Dihydroxyacetone phosphate + NADH => Glycerol 3-phosphate + NAD; catalyst: Glycerol-3-phosphate dehydrogenase [NAD(+)], cytoplasmic (GPD1)
2. Anteisotridecanoyl-CoA + Glycerol 3-phosphate => Coenzyme A + LysoPA(a-13:0/0:0); catalyst: Glycerol-3-phosphate acyltransferase
3. LysoPA(a-13:0/0:0) + Isotridecanoyl-CoA => PA(a-13:0/i-13:0) + Coenzyme A; catalyst: 1-Acyl-sn-glycerol-3-phosphate acyltransferase epsilon
4. Cytidine triphosphate + PA(a-13:0/i-13:0) => Pyrophosphate + CDP-DG(a-13:0/i-13:0); catalyst: Phosphatidate cytidylyltransferase 2
5. CDP-DG(a-13:0/i-13:0) + Glycerol 3-phosphate => PGP(a-13:0/i-13:0) + Cytidine monophosphate; catalyst: CDP-diacylglycerol--glycerol-3-phosphate 3-phosphatidyltransferase, mitochondrial